Ascorbate and aldarate metabolism in Streptococcus intermedius B196
Subsystem of KBase model GCF_000463355.1, a genome-scale metabolic model of Streptococcus intermedius B196. It holds 3 reactions and 1 gene.
The model file names no subsystems; reactions are grouped by the subsystem or pathway that their identifiers have in BiGG, VMH, KEGG or MetaCyc, so a group may be only a fragment of its pathway.

1. L-ascorbate 6-phosphate lactonase, EC 3.1.1.-
   H2O + L-Ascorbate 6-phosphate => 3-keto-L-gulonate-6-phosphate  (cytosol)
   Genes: SIR_RS18145

2. 2-dehydro-3-deoxy-L-pentonate glycolaldehyde-lyase (pyruvate-forming), EC 4.1.2.18, 4.1.2.28
   Pyruvate + Glycolaldehyde => 2-Dehydro-3-deoxy-L-pentonate  (cytosol)

3. 2-Dehydro-3-deoxy-L-arabinonate hydro-lyase, EC 4.2.1.141, 4.2.1.43
   2-Dehydro-3-deoxy-L-pentonate => H2O + 2,5-Dioxopentanoate  (cytosol)